One subsystem of Nostoc_punctiforme_PCC_73102_net_KBase_model (jackmeersman/ComputationalBiologyResearch), a genome-scale metabolic model of Nostoc punctiforme PCC 73102: 39 reactions and 44 genes.
The model file names no subsystems; reactions are grouped by the subsystem or pathway that their identifiers have in BiGG, VMH, KEGG or MetaCyc, so a group may be only a fragment of its pathway.

reaction | equation | compartment | EC | gene rule | PMID
ATP:CMP phosphotransferase | ATP + CMP + H+ <-> ADP + CDP | cytosol_0 | 2.7.4.14, 2.7.4.25 | kb|g.27055.CDS.6454 | -
ATP CDP phosphotransferase | ATP + CDP <-> ADP + CTP | cytosol_0 | 2.7.4.6 | kb|g.27055.CDS.6869 | -
UTP:ammonia ligase(ADP-forming) | ATP + NH3 + UTP <-> ADP + Phosphate + CTP + 2 H+ | cytosol_0 | 6.3.4.2 | ((kb|g.27055.CDS.6534)) or ((kb|g.27055.CDS.5569)) | -
CTP aminohydrolase | H2O + CTP + H+ -> NH3 + UTP | cytosol_0 | 3.5.4.13 | kb|g.27055.CDS.2332 or kb|g.27055.CDS.6670 | -
UTP L glutamine amido ligase ADP forming | H2O + ATP + L-Glutamine + UTP -> ADP + Phosphate + L-Glutamate + CTP + 2 H+ | cytosol_0 | 6.3.4.2 | ((kb|g.27055.CDS.6534)) or ((kb|g.27055.CDS.5569)) | -
2 Deoxyuridine 5 triphosphate oxydized thioredoxin 2 oxidoreductase | CTP + trdrd -> dCTP + H2O + trdox | cytosol_0 | 1.17.4.2 | unknown gene | -
ATP dCDP phosphotransferase | ATP + dCDP <-> ADP + dCTP | cytosol_0 | 2.7.4.6 | kb|g.27055.CDS.6869 | -
dCTP aminohydrolase | H2O + H+ + dCTP -> NH3 + dUTP | cytosol_0 | 3.5.4.13 | kb|g.27055.CDS.6670 or kb|g.27055.CDS.2332 | -
ATP dUDP phosphotransferase | ATP + dUDP <-> ADP + dUTP | cytosol_0 | 2.7.4.6 | kb|g.27055.CDS.6869 | -
dUTP nucleotidohydrolase | H2O + dUTP -> PPi + 2 H+ + dUMP | cytosol_0 | 3.6.1.19, 3.6.1.23 | kb|g.27055.CDS.4571 or kb|g.27055.CDS.2518 | -
ATP dUMP phosphotransferase | ATP + H+ + dUMP <-> ADP + dUDP | cytosol_0 | 2.7.4.4, 2.7.4.9 | kb|g.27055.CDS.4492 or kb|g.27055.CDS.4756 | -
2 Deoxyuridine 5 monophosphate phosphohydrolase | H2O + dUMP -> Phosphate + Deoxyuridine | cytosol_0 | 3.1.3.5 | kb|g.27055.CDS.522 or kb|g.27055.CDS.1950 | -
NADPH oxidized thioredoxin oxidoreductase | NADPH + H+ + trdox <-> NADP + trdrd | cytosol_0 | 1.6.4.5, 1.8.1.9 | kb|g.27055.CDS.404 or kb|g.27055.CDS.278 | -
UTP:cytidine 5'-phosphotransferase | UTP + Cytidine <-> UDP + CMP + H+ | cytosol_0 | 2.7.1.48 | kb|g.27055.CDS.6726 | -
ATP UDP phosphotransferase | ATP + UDP <-> ADP + UTP | cytosol_0 | 2.7.4.6 | kb|g.27055.CDS.6869 | -
ATP dCMP phosphotransferase | ATP + H+ + dCMP <-> ADP + dCDP | cytosol_0 | 2.7.4.14, 2.7.4.25 | kb|g.27055.CDS.6454 | -
Cytosine aminohydrolase | H2O + H+ + Cytosine -> NH3 + Uracil | cytosol_0 | 3.5.4.1 | kb|g.27055.CDS.6153 | -
uracil hydro lyase adding D ribose 5 phosphatepseudouridine 5 phosphate forming | Uracil + ribose-5-phosphate -> H2O + Pseudouridine 5'-phosphate | cytosol_0 | 3.2.-.-, 4.2.1.70 | ((kb|g.27055.CDS.4483) and (kb|g.27055.CDS.1416)) or ((kb|g.27055.CDS.3791) and (kb|g.27055.CDS.6658) and (kb|g.27055.CDS.230) and (kb|g.27055.CDS.291)) | -
UMP diphosphate phospho alpha D ribosyltransferase | Uracil + PRPP -> PPi + H+ + UMP | cytosol_0 | 2.4.2.9 | kb|g.27055.CDS.4632 | -
GTP:uridine 5'-phosphotransferase | GTP + Uridine <-> GDP + H+ + UMP | cytosol_0 | 2.7.1.48 | kb|g.27055.CDS.6726 | -
ATP UMP phosphotransferase | ATP + H+ + UMP <-> ADP + UDP | cytosol_0 | 2.7.4.14, 2.7.4.22, 2.7.4.4 | ((kb|g.27055.CDS.2327 or kb|g.27055.CDS.4978)) or ((kb|g.27055.CDS.4756 or kb|g.27055.CDS.4492)) | -
ATP:uridine 5'-phosphotransferase | ATP + Uridine <-> ADP + H+ + UMP | cytosol_0 | 2.7.1.48 | kb|g.27055.CDS.6726 | -
ITP:uridine 5'-phosphotransferase | ITP + Uridine <-> H+ + IDP + UMP | cytosol_0 | 2.7.1.48 | kb|g.27055.CDS.6726 | -
ITP:cytidine 5'-phosphotransferase | ITP + Cytidine <-> CMP + H+ + IDP | cytosol_0 | 2.7.1.48 | kb|g.27055.CDS.6454 | -
Uridine phosphate alpha D ribosyltransferase | Phosphate + Uridine <-> Uracil + Ribose 1-phosphate | cytosol_0 | 2.4.2.2, 2.4.2.3 | kb|g.27055.CDS.6612 or kb|g.27055.CDS.6896 | -
Orotidine 5 phosphate diphosphate phospho alpha D ribosyl transferase | PRPP + Orotate -> PPi + H+ + Orotidylic acid | cytosol_0 | 2.4.2.10 | ((kb|g.27055.CDS.3893 or kb|g.27055.CDS.4152)) or ((kb|g.27055.CDS.780)) | -
orotidine 5 phosphate carboxy lyase UMP forming | H+ + Orotidylic acid -> CO2 + UMP | cytosol_0 | 4.1.1.23 | kb|g.27055.CDS.4320 or kb|g.27055.CDS.3893 | -
(S)-Dihydroorotate amidohydrolase | H2O + S-Dihydroorotate <-> H+ + N-Carbamoyl-L-aspartate | cytosol_0 | 3.5.2.3 | kb|g.27055.CDS.6298 or kb|g.27055.CDS.5329 | -
GTP:cytidine 5'-phosphotransferase | GTP + Cytidine <-> GDP + CMP + H+ | cytosol_0 | 2.7.1.-, 2.7.1.48 | kb|g.27055.CDS.6726 | -
5-Methylcytosine aminohydrolase | H2O + H+ + 5-Methylcytosine -> NH3 + Thymine | cytosol_0 | 3.5.4.1 | kb|g.27055.CDS.6153 | -
hydrogen carbonate L glutamine amido ligase ADP forming carbamate phosphorylating | H2O + 2 ATP + L-Glutamine + H2CO3 -> 2 ADP + Phosphate + L-Glutamate + 2 H+ + Carbamoylphosphate | cytosol_0 | 6.3.5.5 | (kb|g.27055.CDS.6304) and (kb|g.27055.CDS.1603) | -
Carbamoyl-phosphate:L-aspartate carbamoyltransferase | L-Aspartate + Carbamoylphosphate -> Phosphate + H+ + N-Carbamoyl-L-aspartate | cytosol_0 | 2.1.3.2 | kb|g.27055.CDS.5661 | -
ATP:cytidine 5'-phosphotransferase | ATP + Cytidine <-> ADP + CMP + H+ | cytosol_0 | 2.7.1.-, 2.7.1.213, 2.7.1.48 | kb|g.27055.CDS.6726 | -
Deoxycytidine aminohydrolase | H2O + H+ + Deoxycytidine -> NH3 + Deoxyuridine | cytosol_0 | 3.5.4.14, 3.5.4.5 | kb|g.27055.CDS.3622 | -
5,6-Dihydrouracil amidohydrolase | H2O + Hydrouracil -> H+ + 3-Ureidopropanoate | cytosol_0 | 3.5.2.2 | kb|g.27055.CDS.4825 or kb|g.27055.CDS.2062 or kb|g.27055.CDS.4943 or kb|g.27055.CDS.205 or kb|g.27055.CDS.4619 or kb|g.27055.CDS.2758 | -
Cytidine aminohydrolase | H2O + H+ + Cytidine -> NH3 + Uridine | cytosol_0 | 3.5.4.5 | kb|g.27055.CDS.3622 | -
5,6-Dihydrothymine amidohydrolase | H2O + Dihydrothymine -> H+ + 3-Ureidoisobutyrate | cytosol_0 | 3.5.2.2 | kb|g.27055.CDS.2062 or kb|g.27055.CDS.4825 or kb|g.27055.CDS.205 or kb|g.27055.CDS.4943 or kb|g.27055.CDS.2758 or kb|g.27055.CDS.4619 | -
ATP:dTMP phosphotransferase | ATP + H+ + dTMP <-> ADP + dTDP | cytosol_0 | 2.7.4.12, 2.7.4.13, 2.7.4.9 | kb|g.27055.CDS.6525 | -
ATP dTDP phosphotransferase | ATP + dTDP <-> ADP + TTP | cytosol_0 | 2.7.4.6 | kb|g.27055.CDS.6869 | -

Subsystem: Pyrimidine metabolism